Microbial metabolism in diverse environments - Methanosarcina mazei S-6 (part 2 of 2)
KEGG pathway mmj01120
Organism: Methanosarcina mazei S-6 (Prokaryotes > Archaea > Methanobacteriota > Methanosarcina)
The steps and any description are KEGG's general ones. This genome's genes are matched to them by orthology.

Further reactions
  Oxaloacetate + Acetyl-CoA <=> Citrate. Citrate + CoA <=> Acetyl-CoA + H2O + Oxaloacetate (R00351, EC 2.3.3.1, 2.3.3.3). Catalysed by citrate synthase: MSMAS_3140; citrate (Re)-synthase: MSMAS_0299.
  2-Oxoglutarate <=> L-Glutamate. L-Glutamate + NADP+ + H2O <=> 2-Oxoglutarate + Ammonia + NADPH + H+ (R00248, EC 1.4.1.13, 1.4.1.3). Catalysed by glutamate dehydrogenase (NAD(P)+): MSMAS_0945, MSMAS_1389; glutamate synthase (NADPH) small chain: MSMAS_0649.
  5-Oxopentanoate <=> Glutarate. 5-Oxopentanoate + NAD+ + H2O <=> Glutarate + NADH + H+ (R02401, EC 1.2.1.20). Catalysed by succinate-semialdehyde dehydrogenase / glutarate-semialdehyde dehydrogenase: MSMAS_2359.
  Glycine <=> L-Serine. 5,10-Methylenetetrahydrofolate + Glycine + H2O <=> Tetrahydrofolate + L-Serine (R00945, EC 2.1.2.1). Catalysed by glycine hydroxymethyltransferase: MSMAS_0861.
  2-Phospho-D-glycerate <=> Phosphoenolpyruvate. 2-Phospho-D-glycerate <=> Phosphoenolpyruvate + H2O (R00658, EC 4.2.1.11). Catalysed by enolase 1/2/3: MSMAS_1890.
  D-Fructose 6-phosphate <=> alpha-D-Glucose 6-phosphate. alpha-D-Glucose 6-phosphate <=> D-Fructose 6-phosphate (R13199, EC 5.3.1.9). Catalysed by glucose-6-phosphate isomerase, archaeal: MSMAS_2713.
  alpha-D-Glucose 6-phosphate <=> beta-D-Glucose 6-phosphate (R02739, EC 5.3.1.9). Catalysed by glucose-6-phosphate isomerase, archaeal: MSMAS_2713.
  2-Hydroxy-6-ketononatrienedioate <=> 2-Hydroxy-2,4-pentadienoate. 2-Hydroxy-6-ketononatrienedioate + H2O <=> 2-Hydroxy-2,4-pentadienoate + Fumarate (R06789, EC 3.7.1.14). Catalysed by 2-hydroxy-6-oxonona-2,4-dienedioate hydrolase: MSMAS_0778.
  Phenylacetic acid <=> Phenylacetyl-CoA. ATP + Phenylacetic acid + CoA <=> AMP + Diphosphate + Phenylacetyl-CoA (R02539, EC 6.2.1.30). Catalysed by phenylacetate-CoA ligase: MSMAS_0637, MSMAS_1850, MSMAS_2068.
  10-Formyltetrahydrofolate <=> 5,10-Methenyltetrahydrofolate. 5,10-Methenyltetrahydrofolate + H2O <=> 10-Formyltetrahydrofolate + H+ (R01655, EC 3.5.4.9). Catalysed by methylenetetrahydrofolate dehydrogenase (NADP+) / methenyltetrahydrofolate cyclohydrolase: MSMAS_0862.
  5,10-Methenyltetrahydrofolate <=> 5,10-Methylenetetrahydrofolate. 5,10-Methylenetetrahydrofolate + NADP+ <=> 5,10-Methenyltetrahydrofolate + NADPH (R01220, EC 1.5.1.5). Catalysed by methylenetetrahydrofolate dehydrogenase (NADP+) / methenyltetrahydrofolate cyclohydrolase: MSMAS_0862.
  5,10-Methylenetetrahydrofolate <=> 5-Methyltetrahydrofolate. 5-Methyltetrahydrofolate + NAD+ <=> 5,10-Methylenetetrahydrofolate + NADH + H+ (R07168, EC 1.5.1.54). Catalysed by methylenetetrahydrofolate reductase (NADH): MSMAS_0865.
  Acetyl-CoA + Tetrahydrofolate <=> CO + 5-Methyltetrahydrofolate. Tetrahydrofolate + Acetyl-CoA <=> 5-Methyltetrahydrofolate + CoA + CO (R10243, EC 2.1.1.258, 2.3.1.169). Catalysed by acetyl-CoA decarbonylase/synthase, CODH/ACS complex subunit delta: MSMAS_0626, MSMAS_2600; acetyl-CoA decarbonylase/synthase, CODH/ACS complex subunit gamma: MSMAS_0625, MSMAS_2601.
  Fumarate <=> Succinate. Fumarate + Coenzyme M + Coenzyme B <=> Succinate + Coenzyme M 7-mercaptoheptanoylthreonine-phosphate heterodisulfide (R10660, EC 1.3.4.1). Catalysed by fumarate reductase (CoM/CoB) subunit B: MSMAS_0025.
  (2R)-3-Sulfolactate <=> 3-Sulfopyruvate. (2R)-3-Sulfolactate + NAD+ <=> 3-Sulfopyruvate + NADH + H+ (R07136, EC 1.1.1.37). Catalysed by malate dehydrogenase: MSMAS_2716.
  3-Sulfopyruvate <=> Sulfoacetaldehyde. 3-Sulfopyruvate <=> Sulfoacetaldehyde + CO2 (R05774, EC 4.1.1.79). Catalysed by sulfopyruvate decarboxylase: MSMAS_1198.
  Sulfoacetaldehyde <=> Coenzyme M. [Protein]-S-sulfanyl-L-cysteine + Sulfoacetaldehyde + 4 Reduced ferredoxin + 4 H+ <=> [Protein]-L-cysteine + Coenzyme M + 4 Oxidized ferredoxin (R09153, EC 2.8.1.17). Catalysed by sulfoacetaldehyde sulfurtransferase: MSMAS_1197.
  D-Glyceraldehyde <=> D-Glycerate. D-Glyceraldehyde + H2O + Oxidized ferredoxin <=> D-Glycerate + H+ + Reduced ferredoxin (R08571, EC 1.2.7.5). Catalysed by aldehyde:ferredoxin oxidoreductase: MSMAS_0384, MSMAS_1357, MSMAS_2059.
  L-Aspartate <=> 4-Phospho-L-aspartate. ATP + L-Aspartate <=> ADP + 4-Phospho-L-aspartate (R00480, EC 2.7.2.4). Catalysed by aspartate kinase: MSMAS_3246.
  4-Phospho-L-aspartate <=> L-Aspartate 4-semialdehyde. L-Aspartate 4-semialdehyde + Orthophosphate + NADP+ <=> 4-Phospho-L-aspartate + NADPH + H+ (R02291, EC 1.2.1.11). Catalysed by aspartate-semialdehyde dehydrogenase: MSMAS_3051.
  3'-Phosphoadenylyl sulfate <=> Sulfite. Thioredoxin + 3'-Phosphoadenylyl sulfate <=> Thioredoxin disulfide + Sulfite + Adenosine 3',5'-bisphosphate (R02021, EC 1.8.4.8). Catalysed by phosphoadenosine phosphosulfate reductase: MSMAS_0422, MSMAS_1384.
  Methanol <=> 2-(Methylthio)ethanesulfonate. Methanol + Coenzyme M <=> 2-(Methylthio)ethanesulfonate + H2O (R09098, EC 2.1.1.246, 2.1.1.90). Catalysed by methanol---5-hydroxybenzimidazolylcobamide Co-methyltransferase: MSMAS_0227, MSMAS_1126, MSMAS_3023; [methyl-Co(III) methanol/glycine betaine-specific corrinoid protein]:coenzyme M methyltransferase: MSMAS_0231, MSMAS_0801, MSMAS_1125, MSMAS_2752; methanol corrinoid protein: MSMAS_0228, MSMAS_1127, MSMAS_3022.
  (Z)-But-2-ene-1,2,3-tricarboxylate <=> (2S,3R)-3-Hydroxybutane-1,2,3-tricarboxylate. (2S,3R)-3-Hydroxybutane-1,2,3-tricarboxylate <=> (Z)-But-2-ene-1,2,3-tricarboxylate + H2O (R04425, EC 4.2.1.99). Catalysed by aconitate hydratase A / 2-methylisocitrate dehydratase: MSMAS_3139.
  Acetate <=> Acetyl-CoA. ATP + Acetate + CoA <=> ADP + Acetyl-CoA + Orthophosphate (R00229, EC 6.2.1.13). Catalysed by acetate---CoA ligase (ADP-forming) subunit alpha: MSMAS_0944; acetate---CoA ligase (ADP-forming) subunit beta: MSMAS_0812.
  Acetylene <=> Ethylene. Acetylene + Reduced ferredoxin + 2 H+ + ATP + H2O <=> Ethylene + Oxidized ferredoxin + ADP + Orthophosphate (R05496, EC 1.18.6.1). Catalysed by nitrogenase molybdenum-iron protein alpha chain: MSMAS_0595; nitrogenase iron protein NifH: MSMAS_0598; nitrogenase molybdenum-iron protein beta chain: MSMAS_0594.
  Glycolate <=> Glyoxylate. Glycolate + Oxygen <=> Glyoxylate + Hydrogen peroxide (R00475, EC 1.1.3.15). Catalysed by glycolate dehydrogenase FAD-linked subunit: MSMAS_0024.
  Glycolate <=> Glyoxylate. Glycolate + Acceptor <=> Glyoxylate + Reduced acceptor (R00476, EC 1.1.99.14). Catalysed by glycolate dehydrogenase FAD-linked subunit: MSMAS_0024.
  Succinate + 2-Hydroxy-2,4-pentadienoate <=> 2-Hydroxy-6-oxonona-2,4-diene-1,9-dioate. 2-Hydroxy-2,4-pentadienoate + Succinate <=> 2-Hydroxy-6-oxonona-2,4-diene-1,9-dioate + H2O (R02603, EC 3.7.1.14). Catalysed by 2-hydroxy-6-oxonona-2,4-dienedioate hydrolase: MSMAS_0778.
  Pyruvate <=> Phosphoenolpyruvate. ATP + Pyruvate <=> ADP + Phosphoenolpyruvate (R00200, EC 2.7.1.40). Catalysed by pyruvate kinase: MSMAS_0602.
  Phosphoenolpyruvate <=> Enolpyruvoyl-2-diphospho-5'-guanosine. Phosphoenolpyruvate + GTP <=> Enolpyruvoyl-2-diphospho-5'-guanosine + Diphosphate (R12646, EC 2.7.7.105). Catalysed by 2-phospho-L-lactate/phosphoenolpyruvate guanylyltransferase: MSMAS_2205.
  Enolpyruvoyl-2-diphospho-5'-guanosine + 7,8-Didemethyl-8-hydroxy-5-deazariboflavin <=> Dehydro coenzyme F420-0. Enolpyruvoyl-2-diphospho-5'-guanosine + 7,8-Didemethyl-8-hydroxy-5-deazariboflavin <=> GMP + Dehydro coenzyme F420-0 (R12648, EC 2.7.8.28). Catalysed by LPPG:FO 2-phospho-L-lactate transferase: MSMAS_2813.
  Succinate semialdehyde <=> Succinate. Succinate semialdehyde + NAD+ + H2O <=> Succinate + NADH + H+ (R00713, EC 1.2.1.16). Catalysed by succinate-semialdehyde dehydrogenase / glutarate-semialdehyde dehydrogenase: MSMAS_2359.
  Succinate semialdehyde <=> Succinate. Succinate semialdehyde + NADP+ + H2O <=> Succinate + NADPH + H+ (R00714, EC 1.2.1.16, 1.2.1.79). Catalysed by succinate-semialdehyde dehydrogenase / glutarate-semialdehyde dehydrogenase: MSMAS_2359.
  L-Glutamate <=> L-Glutamine. 2 L-Glutamate + NADP+ <=> L-Glutamine + 2-Oxoglutarate + NADPH + H+ (R00114, EC 1.4.1.13). Catalysed by glutamate synthase (NADPH) small chain: MSMAS_0649.
  L-Glutamate <=> 2-Oxoglutarate. L-Glutamate + NAD+ + H2O <=> 2-Oxoglutarate + Ammonia + NADH + H+ (R00243, EC 1.4.1.3). Catalysed by glutamate dehydrogenase (NAD(P)+): MSMAS_0945, MSMAS_1389.
  4-Aminobutanoate <=> Succinate semialdehyde. 4-Aminobutanoate + 2-Oxoglutarate <=> Succinate semialdehyde + L-Glutamate (R01648, EC 2.6.1.19). Catalysed by 4-aminobutyrate aminotransferase: MSMAS_1281.
  L-Glutamate <=> L-Glutamyl-tRNA(Glu). tRNA(Glu) + L-Glutamate + ATP <=> L-Glutamyl-tRNA(Glu) + Diphosphate + AMP (R05578, EC 6.1.1.17). Catalysed by glutamyl-tRNA synthetase: MSMAS_2930.
  L-Glutamyl-tRNA(Glu) <=> (S)-4-Amino-5-oxopentanoate. L-Glutamyl-tRNA(Glu) + NADPH + H+ <=> (S)-4-Amino-5-oxopentanoate + tRNA(Glu) + NADP+ (R04109, EC 1.2.1.70). Catalysed by glutamyl-tRNA reductase: MSMAS_2938.
  (S)-4-Amino-5-oxopentanoate <=> 5-Aminolevulinate. 5-Aminolevulinate <=> (S)-4-Amino-5-oxopentanoate (R02272, EC 5.4.3.8). Catalysed by glutamate-1-semialdehyde 2,1-aminomutase: MSMAS_2936.
  5-Aminolevulinate <=> Porphobilinogen. 2 5-Aminolevulinate <=> Porphobilinogen + 2 H2O (R00036, EC 4.2.1.24). Catalysed by porphobilinogen synthase: MSMAS_2937.
  Porphobilinogen <=> Hydroxymethylbilane. 4 Porphobilinogen + H2O <=> Hydroxymethylbilane + 4 Ammonia (R00084, EC 2.5.1.61). Catalysed by hydroxymethylbilane synthase: MSMAS_2935.
  Hydroxymethylbilane <=> Uroporphyrinogen III. Hydroxymethylbilane <=> Uroporphyrinogen III + H2O (R03165, EC 4.2.1.75). Catalysed by uroporphyrinogen-III synthase: MSMAS_0992.
  Uroporphyrinogen III <=> Precorrin 2. 2 S-Adenosyl-L-methionine + Uroporphyrinogen III <=> 2 S-Adenosyl-L-homocysteine + Precorrin 2 (R03194, EC 2.1.1.107). Catalysed by uroporphyrin-III C-methyltransferase: MSMAS_0993.
  Isocitrate <=> 2-Oxoglutarate. Isocitrate + NAD+ <=> 2-Oxoglutarate + CO2 + NADH + H+ (R00709, EC 1.1.1.41). Catalysed by isocitrate dehydrogenase (NAD+): MSMAS_0298.
  3-Phospho-D-glycerate <=> 3-Phosphonooxypyruvate. 3-Phospho-D-glycerate + NAD+ <=> 3-Phosphonooxypyruvate + NADH + H+ (R01513, EC 1.1.1.95). Catalysed by D-3-phosphoglycerate dehydrogenase / 2-oxoglutarate reductase: MSMAS_2926.
  D-Fructose 6-phosphate <=> D-Fructose 1,6-bisphosphate. ADP + D-Fructose 6-phosphate <=> AMP + D-Fructose 1,6-bisphosphate (R05805, EC 2.7.1.146). Catalysed by ADP-dependent phosphofructokinase/glucokinase: MSMAS_0831, MSMAS_0832.
  D-Ribose 5-phosphate <=> 5-Phospho-alpha-D-ribose 1-diphosphate. ATP + D-Ribose 5-phosphate <=> AMP + 5-Phospho-alpha-D-ribose 1-diphosphate (R01049, EC 2.7.6.1). Catalysed by ribose-phosphate pyrophosphokinase: MSMAS_2488.
  L-Lysine <=> (2R,3R)-3-Methylornithine (R10010, EC 5.4.99.58). Catalysed by methylornithine synthase: MSMAS_3220.
  (2R,3R)-3-Methylornithine + L-Lysine <=> (2R,3R)-3-Methylornithinyl-N6-lysine. L-Lysine + (2R,3R)-3-Methylornithine + ATP <=> (2R,3R)-3-Methylornithinyl-N6-lysine + Products of ATP breakdown (R10011, EC 6.3.2.59). Catalysed by 3-methylornithine--L-lysine ligase: MSMAS_3221.
  (2R,3R)-3-Methylornithinyl-N6-lysine <=> (2R,3R)-3-Methylglutamyl-5-semialdehyde-N6-lysine. (2R,3R)-3-Methylornithinyl-N6-lysine + NAD+ + H2O <=> (2R,3R)-3-Methylglutamyl-5-semialdehyde-N6-lysine + Ammonia + NADH + H+ (R10012, EC 1.4.1.-). Catalysed by 3-methylornithyl-N6-L-lysine dehydrogenase: MSMAS_3222.
  L-Serine <=> O-Acetyl-L-serine. L-Serine + Acetyl-CoA <=> O-Acetyl-L-serine + CoA (R00586, EC 2.3.1.30). Catalysed by serine O-acetyltransferase: MSMAS_1417, MSMAS_1770.
  L-Serine <=> 5,10-Methylenetetrahydromethanopterin. L-Serine + 5,6,7,8-Tetrahydromethanopterin <=> 5,10-Methylenetetrahydromethanopterin + Glycine + H2O (R09099, EC 2.1.2.1). Catalysed by glycine hydroxymethyltransferase: MSMAS_0861.
  2-Phospho-D-glycerate <=> 3-Phospho-D-glycerate (R01518, EC 5.4.2.11, 5.4.2.12). Catalysed by 2,3-bisphosphoglycerate-dependent phosphoglycerate mutase: MSMAS_1687; 2,3-bisphosphoglycerate-independent phosphoglycerate mutase: MSMAS_0401; 2,3-bisphosphoglycerate-independent phosphoglycerate mutase: MSMAS_3245.
  alpha-D-Glucose 6-phosphate <=> beta-D-Fructose 6-phosphate (R02740, EC 5.3.1.9). Catalysed by glucose-6-phosphate isomerase, archaeal: MSMAS_2713.
  4-Hydroxybenzoate <=> Phenol. 4-Hydroxybenzoate <=> Phenol + CO2 (R01238, EC 4.1.1.61). Catalysed by flavin prenyltransferase: MSMAS_2816.
  Formylmethanofuran <=> Formate. Formylmethanofuran + H2O <=> Formate + Methanofuran (R08060, EC 1.2.7.12). Catalysed by formylmethanofuran dehydrogenase subunit A: MSMAS_2701, MSMAS_3102; formylmethanofuran dehydrogenase subunit B: MSMAS_1269, MSMAS_2700, MSMAS_3099; formylmethanofuran dehydrogenase subunit C: MSMAS_2702, MSMAS_3101; formylmethanofuran dehydrogenase subunit D: MSMAS_1268, MSMAS_2699, MSMAS_3100; 4Fe-4S ferredoxin: MSMAS_1273, MSMAS_3103; 4Fe-4S ferredoxin: MSMAS_1270, MSMAS_2857; formylmethanofuran dehydrogenase subunit E: MSMAS_3065, MSMAS_3104.
  Links Coenzyme M + 5-Methyl-H4SPT and 2-(Methylthio)ethanesulfonate + Tetrahydrosarcinapterin. 5-Methyl-H4SPT + Coenzyme M + 2 Sodium cation(side 1) <=> Tetrahydrosarcinapterin + 2-(Methylthio)ethanesulfonate + 2 Sodium cation(side 2) (R12291, EC 7.2.1.4). Catalysed by tetrahydromethanopterin S-methyltransferase subunit A: MSMAS_1046, MSMAS_2444, MSMAS_3125; tetrahydromethanopterin S-methyltransferase subunit B: MSMAS_3124; tetrahydromethanopterin S-methyltransferase subunit C: MSMAS_3123; tetrahydromethanopterin S-methyltransferase subunit D: MSMAS_3122; tetrahydromethanopterin S-methyltransferase subunit E: MSMAS_3121; tetrahydromethanopterin S-methyltransferase subunit F: MSMAS_3126; tetrahydromethanopterin S-methyltransferase subunit G: MSMAS_3127; tetrahydromethanopterin S-methyltransferase subunit H: MSMAS_1045, MSMAS_3128.
  Formaldehyde <=> Formate. Formaldehyde + NAD+ + H2O <=> Formate + NADH + H+ (R00604, EC 1.2.1.46). Catalysed by glutathione-independent formaldehyde dehydrogenase: MSMAS_0570.
  Formaldehyde <=> 5,10-Methylenetetrahydromethanopterin. 5,6,7,8-Tetrahydromethanopterin + Formaldehyde <=> 5,10-Methylenetetrahydromethanopterin + H2O (R08058, EC 4.2.1.147). Catalysed by bifunctional enzyme Fae/Hps: MSMAS_0037.
  Coenzyme F420 <=> Reduced coenzyme F420. Coenzyme F420 + Hydrogen <=> Reduced coenzyme F420 (R03025, EC 1.12.98.1). Catalysed by coenzyme F420 hydrogenase subunit alpha: MSMAS_1645; coenzyme F420 hydrogenase subunit beta: MSMAS_0087, MSMAS_0334, MSMAS_1648; coenzyme F420 hydrogenase subunit delta: MSMAS_1646; coenzyme F420 hydrogenase subunit gamma: MSMAS_1647.
  Coenzyme F420 <=> Coenzyme F420-3. ATP + Coenzyme F420 + L-Glutamate <=> ADP + Coenzyme F420-3 + Orthophosphate (R09401, EC 6.3.2.32). Catalysed by gamma-F420-2:alpha-L-glutamate ligase: MSMAS_2353.
  L-Aspartate 4-semialdehyde <=> (2S,4S)-4-Hydroxy-2,3,4,5-tetrahydrodipicolinate. L-Aspartate 4-semialdehyde + Pyruvate <=> (2S,4S)-4-Hydroxy-2,3,4,5-tetrahydrodipicolinate + H2O (R10147, EC 4.3.3.7). Catalysed by 4-hydroxy-tetrahydrodipicolinate synthase: MSMAS_0111.
  Ammonia <=> L-Glutamine. ATP + L-Glutamate + Ammonia <=> ADP + Orthophosphate + L-Glutamine (R00253, EC 6.3.1.2). Catalysed by glutamine synthetase: MSMAS_0339, MSMAS_1502.
  Nitrogen <=> Ammonia. 16 ATP + Nitrogen + 8 Reduced ferredoxin + 8 H+ + 16 H2O <=> 16 Orthophosphate + 16 ADP + 8 Oxidized ferredoxin + 2 Ammonia + Hydrogen (R05185, EC 1.18.6.1). Catalysed by nitrogenase molybdenum-iron protein alpha chain: MSMAS_0595; nitrogenase iron protein NifH: MSMAS_0598; nitrogenase molybdenum-iron protein beta chain: MSMAS_0594.
  D-Glucose 1-phosphate <=> UDP-glucose. UTP + D-Glucose 1-phosphate <=> Diphosphate + UDP-glucose (R00289, EC 2.7.7.9). Catalysed by UTP--glucose-1-phosphate uridylyltransferase: MSMAS_0171.
  UDP-glucose <=> UDP-glucuronate. UDP-glucose + H2O + 2 NAD+ <=> UDP-glucuronate + 2 NADH + 2 H+ (R00286, EC 1.1.1.22). Catalysed by UDPglucose 6-dehydrogenase: MSMAS_0172.
  O-Phospho-L-serine <=> L-Serine. O-Phospho-L-serine + H2O <=> L-Serine + Orthophosphate (R00582, EC 3.1.3.3). Catalysed by phosphoserine phosphatase: MSMAS_0196.
  Ethanol <=> Acetaldehyde. Ethanol + NAD+ <=> Acetaldehyde + NADH + H+ (R00754, EC 1.1.1.1). Catalysed by alcohol dehydrogenase: MSMAS_1957.
  D-Fructose 1-phosphate <=> Glycerone phosphate. D-Fructose 1-phosphate <=> Glycerone phosphate + D-Glyceraldehyde (R02568, EC 4.1.2.13). Catalysed by fructose-bisphosphate aldolase / 6-deoxy-5-ketofructose 1-phosphate synthase: MSMAS_0603; fructose-bisphosphate aldolase / 2-amino-3,7-dideoxy-D-threo-hept-6-ulosonate synthase: MSMAS_0045, MSMAS_3044.
  beta-D-Glucose <=> beta-D-Glucose 6-phosphate. beta-D-Glucose + ADP <=> beta-D-Glucose 6-phosphate + AMP (R09086, EC 2.7.1.147). Catalysed by ADP-dependent phosphofructokinase/glucokinase: MSMAS_0831, MSMAS_0832.
  alpha-D-Glucose <=> alpha-D-Glucose 6-phosphate. alpha-D-Glucose + ADP <=> alpha-D-Glucose 6-phosphate + AMP (R09085, EC 2.7.1.147). Catalysed by ADP-dependent phosphofructokinase/glucokinase: MSMAS_0831, MSMAS_0832.
  D-Glucose 1-phosphate <=> alpha-D-Glucose 6-phosphate (R00959, EC 5.4.2.2). Catalysed by phosphomannomutase / phosphoglucomutase: MSMAS_3146.
  Benzoyl phosphate <=> Benzoate. Benzoyl phosphate + H2O <=> Benzoate + Orthophosphate (R01421, EC 3.6.1.7). Catalysed by acylphosphatase: MSMAS_1950.
  O-Phospho-L-homoserine <=> L-Threonine. O-Phospho-L-homoserine + H2O <=> L-Threonine + Orthophosphate (R01466, EC 4.2.3.1). Catalysed by threonine synthase: MSMAS_1018.
  L-Homoserine <=> L-Aspartate 4-semialdehyde. L-Homoserine + NAD+ <=> L-Aspartate 4-semialdehyde + NADH + H+ (R01773, EC 1.1.1.3). Catalysed by homoserine dehydrogenase: MSMAS_1994.
  L-Homoserine <=> L-Aspartate 4-semialdehyde. L-Homoserine + NADP+ <=> L-Aspartate 4-semialdehyde + NADPH + H+ (R01775, EC 1.1.1.3). Catalysed by homoserine dehydrogenase: MSMAS_1994.
  meso-2,6-Diaminoheptanedioate <=> L-Lysine. meso-2,6-Diaminoheptanedioate <=> L-Lysine + CO2 (R00451, EC 4.1.1.20). Catalysed by diaminopimelate decarboxylase: MSMAS_2801.
  L-Fuculose 1-phosphate <=> (S)-Lactaldehyde + Glycerone phosphate. L-Fuculose 1-phosphate <=> Glycerone phosphate + (S)-Lactaldehyde (R02262, EC 4.1.2.17). Catalysed by L-fuculose-phosphate aldolase: MSMAS_3133.
  O-Phospho-L-serine <=> 3-Phosphonooxypyruvate. O-Phospho-L-serine + 2-Oxoglutarate <=> 3-Phosphonooxypyruvate + L-Glutamate (R04173, EC 2.6.1.52). Catalysed by phosphoserine aminotransferase: MSMAS_1804.
  2,3,4,5-Tetrahydrodipicolinate <=> (2S,4S)-4-Hydroxy-2,3,4,5-tetrahydrodipicolinate. 2,3,4,5-Tetrahydrodipicolinate + NAD+ + H2O <=> (2S,4S)-4-Hydroxy-2,3,4,5-tetrahydrodipicolinate + NADH + H+ (R04198, EC 1.17.1.8). Catalysed by 4-hydroxy-tetrahydrodipicolinate reductase: MSMAS_0110.
  2,3,4,5-Tetrahydrodipicolinate <=> (2S,4S)-4-Hydroxy-2,3,4,5-tetrahydrodipicolinate. 2,3,4,5-Tetrahydrodipicolinate + NADP+ + H2O <=> (2S,4S)-4-Hydroxy-2,3,4,5-tetrahydrodipicolinate + NADPH + H+ (R04199, EC 1.17.1.8). Catalysed by 4-hydroxy-tetrahydrodipicolinate reductase: MSMAS_0110.
  Protoanemonin <=> cis-Acetylacrylate. Protoanemonin + H2O <=> cis-Acetylacrylate (R05510, EC 3.1.1.45). Catalysed by carboxymethylenebutenolidase: MSMAS_2274.
  N-Succinyl-LL-2,6-diaminoheptanedioate <=> N-Succinyl-2-L-amino-6-oxoheptanedioate. N-Succinyl-LL-2,6-diaminoheptanedioate + 2-Oxoglutarate <=> N-Succinyl-2-L-amino-6-oxoheptanedioate + L-Glutamate (R04475, EC 2.6.1.17). Catalysed by acetylornithine/N-succinyldiaminopimelate aminotransferase: MSMAS_3257.
  cis-4-Carboxymethylenebut-2-en-4-olide <=> 2-Maleylacetate. cis-4-Carboxymethylenebut-2-en-4-olide + H2O <=> 2-Maleylacetate (R03893, EC 3.1.1.45). Catalysed by carboxymethylenebutenolidase: MSMAS_2274.
  trans-3-Chloro-2-propene-1-ol <=> trans-3-Chloroallyl aldehyde. trans-3-Chloro-2-propene-1-ol + NAD+ <=> trans-3-Chloroallyl aldehyde + NADH + H+ (R05233, EC 1.1.1.1). Catalysed by alcohol dehydrogenase: MSMAS_1957.
  cis-3-Chloro-2-propene-1-ol <=> cis-3-Chloroallyl aldehyde. cis-3-Chloro-2-propene-1-ol + NAD+ <=> cis-3-Chloroallyl aldehyde + NADH + H+ (R05234, EC 1.1.1.1). Catalysed by alcohol dehydrogenase: MSMAS_1957.
  cis-2-Chloro-4-carboxymethylenebut-2-en-1,4-olide <=> 2-Chloromaleylacetate. cis-2-Chloro-4-carboxymethylenebut-2-en-1,4-olide + H2O <=> 2-Chloromaleylacetate (R05511, EC 3.1.1.45). Catalysed by carboxymethylenebutenolidase: MSMAS_2274.
  trans-4-Carboxymethylenebut-2-en-4-olide <=> 2-Maleylacetate. trans-4-Carboxymethylenebut-2-en-4-olide + H2O <=> 2-Maleylacetate (R06838, EC 3.1.1.45). Catalysed by carboxymethylenebutenolidase: MSMAS_2274.
  2,5-Dichloro-carboxymethylenebut-2-en-4-olide <=> 2,5-Dichloro-4-oxohex-2-enedioate. 2,5-Dichloro-carboxymethylenebut-2-en-4-olide + H2O <=> 2,5-Dichloro-4-oxohex-2-enedioate (R06835, EC 3.1.1.45). Catalysed by carboxymethylenebutenolidase: MSMAS_2274.
  1-Hydroxymethylnaphthalene <=> 1-Naphthaldehyde. 1-Hydroxymethylnaphthalene + NAD+ <=> 1-Naphthaldehyde + NADH + H+ (R06917, EC 1.1.1.1). Catalysed by alcohol dehydrogenase: MSMAS_1957.
  (2-Naphthyl)methanol <=> 2-Naphthaldehyde. (2-Naphthyl)methanol + NAD+ <=> 2-Naphthaldehyde + NADH + H+ (R06927, EC 1.1.1.1). Catalysed by alcohol dehydrogenase: MSMAS_1957.
  2,4-Diamino-6-nitrotoluene <=> 2,4-Diamino-6-hydroxylaminotoluene (R08034, EC 1.2.7.1, 1.2.7.4). Catalysed by pyruvate ferredoxin oxidoreductase alpha subunit: MSMAS_3323; pyruvate ferredoxin oxidoreductase beta subunit: MSMAS_3324; pyruvate ferredoxin oxidoreductase delta subunit: MSMAS_3322; pyruvate ferredoxin oxidoreductase gamma subunit: MSMAS_3321; anaerobic carbon-monoxide dehydrogenase iron sulfur subunit: MSMAS_1211; anaerobic carbon-monoxide dehydrogenase catalytic subunit: MSMAS_1212, MSMAS_2399.
  5-Fluoromuconolactone <=> 2-Maleylacetate. 5-Fluoromuconolactone + H2O <=> 2-Maleylacetate + Hydrofluoric acid (R08120, EC 3.1.1.45). Catalysed by carboxymethylenebutenolidase: MSMAS_2274.
  4-Fluoromuconolactone <=> 2-Maleylacetate. 4-Fluoromuconolactone + H2O <=> 2-Maleylacetate + Hydrofluoric acid (R08121, EC 3.1.1.45). Catalysed by carboxymethylenebutenolidase: MSMAS_2274.
  2,3,5-Trichlorodienelactone <=> 2,3,5-Trichloromaleylacetate. 2,3,5-Trichlorodienelactone + H2O <=> 2,3,5-Trichloromaleylacetate (R09136, EC 3.1.1.45). Catalysed by carboxymethylenebutenolidase: MSMAS_2274.
  3-Chloro-2-methyldienelactone <=> 3-Chloro-2-methylmaleylacetate. 3-Chloro-2-methyldienelactone + H2O <=> 3-Chloro-2-methylmaleylacetate (R09220, EC 3.1.1.45). Catalysed by carboxymethylenebutenolidase: MSMAS_2274.
  2-Chloro-5-methyl-cis-dienelactone <=> 2-Chloro-5-methylmaleylacetate. 2-Chloro-5-methyl-cis-dienelactone + H2O <=> 2-Chloro-5-methylmaleylacetate (R09222, EC 3.1.1.45). Catalysed by carboxymethylenebutenolidase: MSMAS_2274.

Other genes on the map
  MSMAS_0360: putative ABC transporter ATP-binding protein [K00400]
  MSMAS_0394: Methyl coenzyme M reductase system component A2 [K00400]
  MSMAS_0071: Methyl coenzyme M reductase operon protein C [K03421]
  MSMAS_0070: Methyl coenzyme M reductase operon protein D [K03422]

Modules complete in this genome
  Methanogenesis, methanol => methane (M00356)
  Methanogenesis, acetate => methane (M00357)
  F420 biosynthesis, archaea (M00378)
  Acetyl-CoA pathway, CO2 => acetyl-CoA (M00422)
  Methanogenesis, methylamine/dimethylamine/trimethylamine => methane (M00563)
  2-Oxocarboxylic acid chain extension, 2-oxoglutarate => 2-oxoadipate => 2-oxopimelate => 2-oxosuberate (M00608)
  Methanogenesis, CO2 => methane (M00567)
  Phosphate acetyltransferase-acetate kinase pathway, acetyl-CoA => acetate (M00579)
  Pentose phosphate pathway, archaea, fructose-6P => ribose-5P (M00580)
  CAM (Crassulacean acid metabolism), dark (M00168)
  Nitrogen fixation, nitrogen => ammonia (M00175)
  Coenzyme F430 biosynthesis, sirohydrochlorin => coenzyme F430 (M00836)
